2-oxoglutarate decarboxylation to succinyl-CoA in Citrobacter portucalensis
Subsystem of Citrobacter_portucalensis_Metacyc (JunGeng/Microbiota-D3), a genome-scale metabolic model of Citrobacter portucalensis. It holds 3 reactions and 4 genes.

1. dihydrolipoamide dehydrogenase;dihydrolipoate dehydrogenase;dihydrolipoyltranssuccinylase N6-(dihydrolipoyl)lysine:NAD+ oxidoreductase;dihydrolipoyl dehydrogenase (RXN-7716), EC 1.8.1.4
   NAD+ + Oxo-glutarate-dehydrogenase-DH-lipoyl ⇌ NADH + Oxo-glutarate-dehydrogenase-lipoyl + H+  (system)
   Genes: lpdA [WP_003829486.1] or WP_079934818.1
   Evidence: PMID 13767908, 13471525, 16746974, 10966480

2. 2-oxoglutarate decarboxylase;oxoglutarate dehydrogenase (2OXOGLUTDECARB-RXN), EC 1.2.4.2
   2-oxoglutarate + Oxo-glutarate-dehydrogenase-lipoyl + H+ → CO2 + Oxo-glutarate-dehydro-suc-DH-lipoyl  (system)
   Genes: sucA [WP_003831411.1]

3. dihydrolipoyltranssuccinylase;dihydrolipoyllysine-residue succinyltransferase (RXN0-1147), EC 2.3.1.61
   Oxo-glutarate-dehydrogenase-DH-lipoyl + succinyl-CoA ⇌ coenzyme A + Oxo-glutarate-dehydro-suc-DH-lipoyl  (system)
   Genes: odhB [WP_003022925.1]

Genes: sucA, lpdA, WP_079934818.1, odhB